Glycine, serine and threonine metabolism in an organism or community that the file does not name
Subsystem of SRR9275525.asm1 (Gibbons-Lab/2021_microbiome_course_data), a genome-scale metabolic model of an organism or community that the file does not name. It holds 7 reactions and 6 genes.
The model file names no subsystems; reactions are grouped by the subsystem or pathway that their identifiers have in BiGG, VMH, KEGG or MetaCyc, so a group may be only a fragment of its pathway.

- Choline + NADP+ → Betaine aldehyde + H+ + NADPH in the cytosol. CHOLD3, encoded by k141_17_290 or k141_7_72.
- Betaine aldehyde + H2O + NAD+ → Glycine betaine + 2 H+ + NADH in the cytosol. Betaine-aldehyde dehydrogenase (EC 1.2.1.8), no gene assigned.
- Glycine + H+ + Lipoylprotein S2X → S Aminomethyldihydrolipoylprotein CH6NS2X + CO2 in the cytosol. Glycine-cleavage complex (EC 1.4.4.2), encoded by k141_8_16.
- 2-Oxobutanoate + CoA + NAD+ → CO2 + NADH + Propanoyl-CoA in the cytosol. 2-Oxobutanoate dehydrogenase, cytosolic, encoded by k141_28_60.
- L-Serine → 2-aminoprop-2-enoate + H2O + H+ in the cytosol. SERDA, encoded by k141_17_5.
- 2-aminoprop-2-enoate + H2O + H+ → Ammonium + Pyruvate in the cytosol. APDH, no gene assigned.
- L-Serine → H+ + Ammonia + Pyruvate in the cytosol. L-serine ammonia-lyase (EC 4.3.1.15, 4.3.1.17, 4.3.1.19), encoded by k141_25_2.

Genes: k141_17_290, k141_7_72, k141_8_16, k141_28_60, k141_17_5, k141_25_2